Pathway: Nitrogen metabolism - Pseudomonas putida S16
KEGG pathway ppt00910
Organism: Pseudomonas putida S16 (Prokaryotes > Bacteria > other Gammaproteobacteria > Pseudomonas)
Projected from a reference pathway through KEGG orthologs, so not all of it need apply to this organism.
Class: Metabolism > Energy metabolism

[Reactions]
* Nitrite => Ammonia. Ammonia + 3 NAD+ + 2 H2O <=> Nitrite + 3 NADH + 3 H+ (R00787, EC 1.7.1.15). Catalysed by nitrite reductase (NADH) large subunit: PPS_1353; nitrite reductase (NADH) small subunit: PPS_1354.
* Carbamoyl phosphate => Carbamate. ATP + Carbamate <=> ADP + Carbamoyl phosphate (R01395, EC 2.7.2.2). Catalysed by carbamate kinase: PPS_1026.
* Ammonia => L-Glutamine. ATP + L-Glutamate + Ammonia <=> ADP + Orthophosphate + L-Glutamine (R00253, EC 6.3.1.2). Catalysed by glutamine synthetase: PPS_2194, PPS_2779, PPS_3155, PPS_3893, PPS_4893, PPS_5036, PPS_5037, PPS_5148.
* L-Glutamate <=> Ammonia. L-Glutamate + NAD+ + H2O <=> 2-Oxoglutarate + Ammonia + NADH + H+ (R00243, EC 1.4.1.2). Catalysed by glutamate dehydrogenase: PPS_1644.
* L-Glutamate <=> Ammonia. L-Glutamate + NADP+ + H2O <=> 2-Oxoglutarate + Ammonia + NADPH + H+ (R00248, EC 1.4.1.13, 1.4.1.4). Catalysed by glutamate dehydrogenase (NADP+): PPS_0672; glutamate synthase (NADPH) large chain: PPS_4921; glutamate synthase (NADPH) small chain: PPS_4920.
* L-Glutamine => L-Glutamate. 2 L-Glutamate + NADP+ <=> L-Glutamine + 2-Oxoglutarate + NADPH + H+ (R00114, EC 1.4.1.13). Catalysed by glutamate synthase (NADPH) large chain: PPS_4921; glutamate synthase (NADPH) small chain: PPS_4920.
* CO2 => HCO3-. HCO3- + H+ <=> CO2 + H2O (R10092, EC 4.2.1.1). Catalysed by carbonic anhydrase: PPS_0062.
* 2-Nitropropane => Nitrite. Ethylnitronate + Oxygen + Reduced FMN <=> Acetaldehyde + Nitrite + FMN + H2O (R00025, EC 1.13.12.16). Catalysed by nitronate monooxygenase: PPS_0426, PPS_3309.

[Other genes on the map]
* PPS_1656: nitrite transporter [K02575]
